SRR22360833_bin.12 (ParkinsonLab/Chicken_microbiome): L-ascorbate biosynthesis VI (engineered pathway)
Organism: an organism or community that the file does not name
3 reactions and 1 gene.

1. 2-dehydro-D-gluconate:NADP+ 2-oxidoreductase (rxn04056_c0), EC 1.1.1.274
   NADP + 2-Dehydro-D-gluconate ⇌ H+ + NADPH + 2,5-diketo-D-gluconate  (cytosol)
   Genes: k141_166731_14715_15494

2. 2-dehydro-L-idonate:NADP+ 5-oxidoreductase (rxn08345_c0), EC 1.1.1.274
   H+ + NADPH + 2,5-diketo-D-gluconate ⇌ NADP + 2-Dehydro-L-gulonate  (cytosol)
   Genes: k141_166731_14715_15494

3. 2-dehydro-L-idonate:NADP+ 5-oxidoreductase (rxn15833_c0), EC 1.1.1.274
   NADP + 2-Dehydro-D-galactonate ⇌ H+ + NADPH + 2,5-diketo-D-gluconate  (cytosol)
   Genes: k141_166731_14715_15494